GCA_003269275.1 (dienerlab/2026_strain_course): UTP and CTP de novo biosynthesis
Organism: an organism or community that the file does not name
17 reactions and 4 genes.

reaction | equation | compartment | EC | gene rule | PMID
ATP:2'-deoxy-5-hydroxymethylcytidine-5'-diphosphate phosphotransferase | ATP + 2'-Deoxy-5-hydroxymethylcytidine-5'-diphosphate <=> ADP + 2'-Deoxy-5-hydroxymethylcytidine-5'-triphosphate | cytosol | 2.7.4.6 | QLTS01000001_1_569 | -
ATP:UDP phosphotransferase | ATP + UDP <=> ADP + UTP | cytosol | 2.7.4.6 | QLTS01000001_1_569 | -
UTP:ammonia ligase(ADP-forming) | NH3 + ATP + UTP => Phosphate + 2 H+ + ADP + CTP | cytosol | 6.3.4.2 | QLTS01000002_1_22 | -
ATP:CDP phosphotransferase | ATP + CDP <=> ADP + CTP | cytosol | 2.7.4.6 | QLTS01000001_1_569 | -
UTP:L-glutamine amido-ligase (ADP-forming) | H2O + ATP + L-Glutamine + UTP => Phosphate + 2 H+ + ADP + L-Glutamate + CTP | cytosol | 6.3.4.2 | QLTS01000002_1_22 | -
ATP:UMP phosphotransferase | H+ + ATP + UMP <=> ADP + UDP | cytosol | 2.7.4.22, 2.7.4.14 | QLTS01000001_1_112 or QLTS01000001_1_198 | -
ATP:GDP phosphotransferase | ATP + GDP <=> ADP + GTP | cytosol | 2.7.4.6 | QLTS01000001_1_569 | -
ATP:nucleoside-diphosphate phosphotransferase | ATP + NDP <=> ADP + NTP | cytosol | 2.7.4.6 | QLTS01000001_1_569 | -
ATP:CMP phosphotransferase | H+ + ATP + CMP => ADP + CDP | cytosol | 2.7.4.22, 2.7.4.14 | QLTS01000001_1_112 or QLTS01000001_1_198 | -
ATP:IDP phosphotransferase | ATP + IDP <=> ADP + ITP | cytosol | 2.7.4.6 | QLTS01000001_1_569 | -
ATP:dADP phosphotransferase | ATP + dADP <=> ADP + dATP | cytosol | 2.7.4.6 | QLTS01000001_1_569 | -
ATP:dCMP phosphotransferase | H+ + ATP + dCMP <=> ADP + dCDP | cytosol | 2.7.4.22, 2.7.4.14 | QLTS01000001_1_112 or QLTS01000001_1_198 | -
ATP:dCDP phosphotransferase | ATP + dCDP <=> ADP + dCTP | cytosol | 2.7.4.6 | QLTS01000001_1_569 | -
ATP:dGDP phosphotransferase | ATP + dGDP <=> ADP + dGTP | cytosol | 2.7.4.6 | QLTS01000001_1_569 | -
ATP:dTDP phosphotransferase | ATP + dTDP <=> ADP + TTP | cytosol | 2.7.4.6 | QLTS01000001_1_569 | -
ATP:dUDP phosphotransferase | ATP + dUDP <=> ADP + dUTP | cytosol | 2.7.4.6 | QLTS01000001_1_569 | -
ATP:dIDP phosphotransferase | ATP + dIDP <=> ADP + dITP | cytosol | 2.7.4.6 | QLTS01000001_1_569 | -